A KEGG organism pathway
Organism: Bifidobacterium breve S27 (Prokaryotes > Bacteria > Actinomycetota > Bifidobacterium)
The steps and any description are KEGG's general ones. This genome's genes are matched to them by orthology.

Reaction sequence 1
Step 1: L-Aspartate => 4-Phospho-L-aspartate. ATP + L-Aspartate <=> ADP + 4-Phospho-L-aspartate (R00480, EC 2.7.2.4). Catalysed by aspartate kinase: askA (BS27_0161).
Step 2: 4-Phospho-L-aspartate => L-Aspartate 4-semialdehyde. L-Aspartate 4-semialdehyde + Orthophosphate + NADP+ <=> 4-Phospho-L-aspartate + NADPH + H+ (R02291, EC 1.2.1.11). Catalysed by aspartate-semialdehyde dehydrogenase: asd (BS27_0163).
Step 3: L-Aspartate 4-semialdehyde <=> L-Homoserine. L-Homoserine + NAD+ <=> L-Aspartate 4-semialdehyde + NADH + H+ (R01773, EC 1.1.1.3). Catalysed by homoserine dehydrogenase: thrA (BS27_1745). Alternatively: L-Homoserine + NADP+ <=> L-Aspartate 4-semialdehyde + NADPH + H+ (R01775, EC 1.1.1.3). Catalysed by homoserine dehydrogenase: thrA.
Step 4: L-Homoserine => O-Phospho-L-homoserine. ATP + L-Homoserine <=> ADP + O-Phospho-L-homoserine (R01771, EC 2.7.1.39). Catalysed by homoserine kinase: thrB (BS27_1744).
Step 5: O-Phospho-L-homoserine => L-Threonine. O-Phospho-L-homoserine + H2O <=> L-Threonine + Orthophosphate (R01466, EC 4.2.3.1). Catalysed by threonine synthase: thrC (BS27_0722).

Reaction sequence 2
Step 1: 3-Phospho-D-glycerate <=> 3-Phosphonooxypyruvate. 3-Phospho-D-glycerate + NAD+ <=> 3-Phosphonooxypyruvate + NADH + H+ (R01513, EC 1.1.1.95). Catalysed by D-3-phosphoglycerate dehydrogenase / 2-oxoglutarate reductase: serA1 (BS27_1291).
Step 2: 3-Phosphonooxypyruvate <=> O-Phospho-L-serine. O-Phospho-L-serine + 2-Oxoglutarate <=> 3-Phosphonooxypyruvate + L-Glutamate (R04173, EC 2.6.1.52). Catalysed by phosphoserine aminotransferase: serC (BS27_1552).
Step 3: O-Phospho-L-serine => L-Serine. O-Phospho-L-serine + H2O <=> L-Serine + Orthophosphate (R00582, EC 3.1.3.3). Catalysed by phosphoserine phosphatase: serB1 (BS27_1411).

Further reactions
  L-Serine => Pyruvate. L-Serine <=> Pyruvate + Ammonia (R00220, EC 4.3.1.17, 4.3.1.19). Catalysed by L-serine dehydratase: sdaA (BS27_0738); threonine dehydratase: tdcB (BS27_1847).
  L-Serine + L-Homocysteine => L-Cystathionine. L-Serine + L-Homocysteine <=> L-Cystathionine + H2O (R01290, EC 4.2.1.22). Catalysed by cystathionine beta-synthase: cysK (BS27_0529).
  Dihydrolipoylprotein => Lipoylprotein. Dihydrolipoylprotein + NAD+ <=> Lipoylprotein + NADH + H+ (R03815, EC 1.8.1.4). Catalysed by dihydrolipoyl dehydrogenase: pdhD (BS27_0674).
  L-Threonine <=> Glycine. L-Threonine <=> Glycine + Acetaldehyde (R00751, EC 4.1.2.48). Catalysed by threonine aldolase: BS27_0593.
  Glycine <=> L-Allothreonine. L-Allothreonine <=> Glycine + Acetaldehyde (R06171, EC 4.1.2.48). Catalysed by threonine aldolase: BS27_0593.
  L-Threonine => 2-Oxobutanoate. L-Threonine <=> 2-Oxobutanoate + Ammonia (R00996, EC 4.3.1.19). Catalysed by threonine dehydratase: tdcB.
  L-Serine => L-Cysteine. L-Serine + Hydrogen sulfide <=> L-Cysteine + H2O (R00891, EC 4.2.1.22). Catalysed by cystathionine beta-synthase: cysK.
  L-Serine => L-Tryptophan. L-Serine + Indoleglycerol phosphate <=> L-Tryptophan + D-Glyceraldehyde 3-phosphate + H2O (R02722, EC 4.2.1.20). Catalysed by tryptophan synthase alpha chain: trpA (BS27_1046); tryptophan synthase beta chain: trpBC (BS27_1047).
  D-Glycerate => 2-Phospho-D-glycerate. D-Glycerate + ATP <=> 2-Phospho-D-glycerate + ADP (R08572, EC 2.7.1.165). Catalysed by glycerate 2-kinase: glxK (BS27_1249).
  2-Phospho-D-glycerate <=> 3-Phospho-D-glycerate (R01518, EC 5.4.2.11). Catalysed by 2,3-bisphosphoglycerate-dependent phosphoglycerate mutase: BS27_1148, gpm2 (BS27_1556).

Other genes on the map
  gcvH (BS27_0472): glycine cleavage system H protein [K02437]

This pathway is Glycine, serine and threonine metabolism - Bifidobacterium breve S27.
KEGG pathway bbrs00260
Class: Metabolism > Amino acid metabolism

Modules complete in this genome
  Serine biosynthesis, glycerate-3P => serine (M00020)
  Threonine biosynthesis, aspartate => homoserine => threonine (M00018)
